A KEGG organism pathway
Organism: Amycolatopsis sp. AA4 (Prokaryotes > Bacteria > Actinomycetota > Amycolatopsis) (part 3 of 3)
Projected from a reference pathway through KEGG orthologs, so not all of it need apply to this organism.

## Further reactions
* Links Triacylglycerol and 1,2-Diacyl-sn-glycerol. Triacylglycerol + CoA <=> 1,2-Diacyl-sn-glycerol + Acyl-CoA (R02251, EC 2.3.1.20). Catalysed by wax synthase / diacylglycerol O-acyltransferase: CU254_09415, CU254_10360, CU254_31980, CU254_32460.
* Phosphatidylethanolamine <=> 1,2-Diacyl-sn-glycerol. Phosphatidylethanolamine + H2O <=> 1,2-Diacyl-sn-glycerol + Ethanolamine phosphate (R02052, EC 3.1.4.3). Catalysed by phospholipase C: CU254_15080, CU254_17990, CU254_18770, CU254_18775, CU254_27800, CU254_30590.
* ADP <=> ATP. ATP + NDP <=> ADP + Nucleoside triphosphate (R00331, EC 2.7.4.6). Catalysed by nucleoside-diphosphate kinase: CU254_26920.
* L-Ornithine <=> L-Glutamate 5-semialdehyde. L-Ornithine + 2-Oxoglutarate <=> L-Glutamate 5-semialdehyde + L-Glutamate (R00667, EC 2.6.1.13). Catalysed by ornithine--oxo-acid transaminase: rocD (CU254_11250).
* L-Glutamate 5-semialdehyde <=> L-Glutamyl 5-phosphate. L-Glutamate 5-semialdehyde + Orthophosphate + NADP+ <=> L-Glutamyl 5-phosphate + NADPH + H+ (R03313, EC 1.2.1.41). Catalysed by glutamate-5-semialdehyde dehydrogenase: CU254_28630.
* N-Acetyl-L-glutamate 5-semialdehyde <=> N-Acetyl-L-glutamate 5-phosphate. N-Acetyl-L-glutamate 5-semialdehyde + Orthophosphate + NADP+ <=> N-Acetyl-L-glutamate 5-phosphate + NADPH + H+ (R03443, EC 1.2.1.38). Catalysed by N-acetyl-gamma-glutamyl-phosphate reductase: CU254_22480.
* L-Ornithine <=> Putrescine. L-Ornithine <=> Putrescine + CO2 (R00670, EC 4.1.1.17). Catalysed by ornithine decarboxylase: speD (CU254_05670).
* N-Methylputrescine <=> 1-Methylpyrrolinium. N-Methylputrescine + Oxygen + H+ <=> 1-Methylpyrrolinium + Hydrogen peroxide + Ammonia (R04027, EC 1.4.3.21). Catalysed by primary-amine oxidase: tynA, CU254_19980, CU254_29700.
* S-Adenosylmethioninamine + Putrescine <=> Spermidine. S-Adenosylmethioninamine + Putrescine <=> 5'-Methylthioadenosine + Spermidine (R01920, EC 2.5.1.16). Catalysed by spermidine synthase: CU254_05675.
* sn-Glycerol 3-phosphate <=> Glycerone phosphate. sn-Glycerol 3-phosphate + NAD+ <=> Glycerone phosphate + NADH + H+ (R00842, EC 1.1.1.94). Catalysed by glycerol-3-phosphate dehydrogenase (NAD(P)+): CU254_07055.
* sn-Glycerol 3-phosphate <=> Glycerone phosphate. sn-Glycerol 3-phosphate + NADP+ <=> Glycerone phosphate + NADPH + H+ (R00844, EC 1.1.1.94). Catalysed by glycerol-3-phosphate dehydrogenase (NAD(P)+): CU254_07055.
* sn-Glycerol 3-phosphate <=> Glycerone phosphate. sn-Glycerol 3-phosphate + FAD <=> Glycerone phosphate + FADH2 (R00848, EC 1.1.5.3). Catalysed by glycerol-3-phosphate dehydrogenase: CU254_03185, CU254_16630, CU254_34820.
* D-Ribulose 5-phosphate <=> D-Xylulose 5-phosphate (R01529, EC 5.1.3.1). Catalysed by ribulose-phosphate 3-epimerase: rpe (CU254_11595), CU254_41070.
* 2-Polyprenyl-6-methoxy-1,4-benzoquinone <=> 2-Polyprenyl-3-methyl-6-methoxy-1,4-benzoquinone. 2-Polyprenyl-6-methoxy-1,4-benzoquinone + S-Adenosyl-L-methionine <=> 2-Polyprenyl-3-methyl-6-methoxy-1,4-benzoquinone + S-Adenosyl-L-homocysteine (R08774). Catalysed by demethylmenaquinone methyltransferase / 2-methoxy-6-polyprenyl-1,4-benzoquinol methylase: CU254_01330.
* D-Fructose 6-phosphate <=> D-Fructose 1,6-bisphosphate. ATP + D-Fructose 6-phosphate <=> ADP + D-Fructose 1,6-bisphosphate (R00756, EC 2.7.1.11). Catalysed by ATP-dependent phosphofructokinase / diphosphate-dependent phosphofructokinase: CU254_10110.
* D-Fructose 1,6-bisphosphate <=> Glycerone phosphate + D-Glyceraldehyde 3-phosphate (R01068, EC 4.1.2.13). Catalysed by fructose-bisphosphate aldolase, class II: CU254_16375, CU254_38050.
* D-Glyceraldehyde 3-phosphate <=> Glycerone phosphate (R01015, EC 5.3.1.1). Catalysed by triosephosphate isomerase (TIM): CU254_11690.
* D-Glyceraldehyde 3-phosphate <=> 3-Phospho-D-glyceroyl phosphate. D-Glyceraldehyde 3-phosphate + Orthophosphate + NAD+ <=> 3-Phospho-D-glyceroyl phosphate + NADH + H+ (R01061, EC 1.2.1.12). Catalysed by glyceraldehyde 3-phosphate dehydrogenase (phosphorylating): gap (CU254_11680).
* D-Glyceraldehyde 3-phosphate + D-Fructose 6-phosphate <=> D-Erythrose 4-phosphate + D-Xylulose 5-phosphate. D-Fructose 6-phosphate + D-Glyceraldehyde 3-phosphate <=> D-Erythrose 4-phosphate + D-Xylulose 5-phosphate (R01067, EC 2.2.1.1). Catalysed by transketolase: CU254_09235, CU254_09240, CU254_11740.
* D-Glyceraldehyde 3-phosphate + Sedoheptulose 7-phosphate <=> D-Xylulose 5-phosphate + D-Ribose 5-phosphate. Sedoheptulose 7-phosphate + D-Glyceraldehyde 3-phosphate <=> D-Ribose 5-phosphate + D-Xylulose 5-phosphate (R01641, EC 2.2.1.1). Catalysed by transketolase: CU254_09235, CU254_09240, CU254_11740.
* D-Ribose 5-phosphate <=> 5-Phospho-alpha-D-ribose 1-diphosphate. ATP + D-Ribose 5-phosphate <=> AMP + 5-Phospho-alpha-D-ribose 1-diphosphate (R01049, EC 2.7.6.1). Catalysed by ribose-phosphate pyrophosphokinase: CU254_33805, CU254_39725.
* D-Ribose 5-phosphate <=> D-Ribulose 5-phosphate (R01056, EC 5.3.1.6). Catalysed by ribose 5-phosphate isomerase B: CU254_27520, CU254_36085.
* D-Glyceraldehyde 3-phosphate + Sedoheptulose 7-phosphate <=> D-Erythrose 4-phosphate + D-Fructose 6-phosphate. Sedoheptulose 7-phosphate + D-Glyceraldehyde 3-phosphate <=> D-Erythrose 4-phosphate + D-Fructose 6-phosphate (R08575, EC 2.2.1.2). Catalysed by transaldolase: tal (CU254_11735).
* D-Fructose 6-phosphate <=> D-Fructose 1,6-bisphosphate. D-Fructose 1,6-bisphosphate + H2O <=> D-Fructose 6-phosphate + Orthophosphate (R00762, EC 3.1.3.11). Catalysed by fructose-1,6-bisphosphatase II: glpX (CU254_32845).
* D-Fructose 6-phosphate <=> D-Fructose 1,6-bisphosphate. Diphosphate + D-Fructose 6-phosphate <=> Orthophosphate + D-Fructose 1,6-bisphosphate (R00764, EC 2.7.1.90). Catalysed by ATP-dependent phosphofructokinase / diphosphate-dependent phosphofructokinase: CU254_10110.
* L-2-Aminoadipate <=> 2-Oxoadipate. L-2-Aminoadipate + 2-Oxoglutarate <=> 2-Oxoadipate + L-Glutamate (R01939, EC 2.6.1.39). Catalysed by 2-aminoadipate transaminase: CU254_39230.
* 2-Oxoadipate <=> Glutaryl-CoA. 2-Oxoadipate + CoA + NAD+ <=> Glutaryl-CoA + CO2 + NADH + H+ (R01933, EC 1.2.1.-). Catalysed by dihydrolipoyl dehydrogenase: lpdA.
* Glutaryl-CoA <=> Crotonoyl-CoA. Glutaryl-CoA + Electron-transferring flavoprotein <=> Crotonoyl-CoA + Reduced electron-transferring flavoprotein + CO2 (R02488, EC 1.3.8.6). Catalysed by glutaryl-CoA dehydrogenase: CU254_27820.
* Indole <=> L-Tryptophan. L-Serine + Indole <=> L-Tryptophan + H2O (R00674, EC 4.2.1.20). Catalysed by tryptophan synthase alpha chain: CU254_09340, trpA; tryptophan synthase beta chain: trpB; tryptophan synthase beta chain: CU254_28295.
* L-Arginine <=> Urea + L-Ornithine. L-Arginine + H2O <=> L-Ornithine + Urea (R00551, EC 3.5.3.1). Catalysed by arginase: CU254_07200, CU254_13195.
* Urea <=> Urea-1-carboxylate. ATP + Urea + HCO3- <=> ADP + Orthophosphate + Urea-1-carboxylate (R00774, EC 6.3.4.6). Catalysed by urea/guanidine carboxylase: CU254_12360, CU254_12420.
* Urea-1-carboxylate <=> CO2. Urea-1-carboxylate + H2O <=> 2 CO2 + 2 Ammonia (R00005, EC 3.5.1.54). Catalysed by allophanate hydrolase: CU254_24740.
* L-Arginine <=> L-Citrulline. L-Arginine + H2O <=> L-Citrulline + Ammonia (R00552, EC 3.5.3.6). Catalysed by arginine deiminase: CU254_40055.
* Propanoyl-CoA <=> (S)-Methylmalonyl-CoA. ATP + Propanoyl-CoA + HCO3- <=> ADP + Orthophosphate + (S)-Methylmalonyl-CoA (R01859, EC 6.4.1.3). Catalysed by acetyl-CoA/propionyl-CoA/long-chain acyl-CoA carboxylase, biotin carboxylase, biotin carboxyl carrier protein: CU254_03210; acetyl-CoA/propionyl-CoA carboxylase carboxyl transferase subunit: CU254_12900; propionyl-CoA/long-chain acyl-CoA carboxylase carboxyl transferase subunit: CU254_03270; acyl-CoA carboxylase epsilon subunit: CU254_03265.
* Prephenate <=> 3-(4-Hydroxyphenyl)pyruvate. Prephenate + NAD+ <=> 3-(4-Hydroxyphenyl)pyruvate + CO2 + NADH + H+ (R01728, EC 1.3.1.12). Catalysed by prephenate dehydrogenase: CU254_00045.
* Isocitrate <=> Oxalosuccinate. Isocitrate + NADP+ <=> Oxalosuccinate + NADPH + H+ (R01899, EC 1.1.1.42). Catalysed by isocitrate dehydrogenase: CU254_02725.
* Oxalosuccinate <=> 2-Oxoglutarate. Oxalosuccinate <=> 2-Oxoglutarate + CO2 (R00268, EC 1.1.1.42). Catalysed by isocitrate dehydrogenase: CU254_02725.
* (S)-Malate <=> Fumarate. (S)-Malate <=> Fumarate + H2O (R01082, EC 4.2.1.2). Catalysed by fumarate hydratase, class I: CU254_10680; fumarate hydratase, class II: aspA (CU254_32860).
* alpha-D-Glucose 6-phosphate <=> beta-D-Glucose 6-phosphate (R02739, EC 5.3.1.9). Catalysed by glucose-6-phosphate isomerase: CU254_11730.
* beta-D-Glucose 6-phosphate <=> D-Glucono-1,5-lactone 6-phosphate. beta-D-Glucose 6-phosphate + NADP+ <=> D-Glucono-1,5-lactone 6-phosphate + NADPH + H+ (R02736, EC 1.1.1.363, 1.1.1.49). Catalysed by glucose-6-phosphate 1-dehydrogenase: CU254_11725.
* D-Glucono-1,5-lactone 6-phosphate <=> 6-Phospho-D-gluconate. D-Glucono-1,5-lactone 6-phosphate + H2O <=> 6-Phospho-D-gluconate (R02035, EC 3.1.1.31). Catalysed by 6-phosphogluconolactonase: pgl (CU254_11715); 6-phosphogluconolactonase: CU254_22575, CU254_37855.
* 6-Phospho-D-gluconate <=> D-Ribulose 5-phosphate. 6-Phospho-D-gluconate + NADP+ <=> D-Ribulose 5-phosphate + CO2 + NADPH + H+ (R01528, EC 1.1.1.44). Catalysed by 6-phosphogluconate dehydrogenase: CU254_00725, gnd (CU254_39290).
* 6-Phospho-D-gluconate <=> D-Ribulose 5-phosphate. 6-Phospho-D-gluconate + NAD+ <=> D-Ribulose 5-phosphate + CO2 + NADH + H+ (R10221, EC 1.1.1.343). Catalysed by 6-phosphogluconate dehydrogenase: CU254_00725, gnd.
* beta-D-Glucose 6-phosphate <=> D-Glucono-1,5-lactone 6-phosphate. beta-D-Glucose 6-phosphate + NAD+ <=> D-Glucono-1,5-lactone 6-phosphate + NADH + H+ (R10907, EC 1.1.1.363). Catalysed by glucose-6-phosphate 1-dehydrogenase: CU254_11725.
* alpha-D-Glucose 6-phosphate <=> beta-D-Fructose 6-phosphate (R02740, EC 5.3.1.9). Catalysed by glucose-6-phosphate isomerase: CU254_11730.
* alpha-D-Glucose 6-phosphate <=> D-Fructose 6-phosphate (R13199, EC 5.3.1.9). Catalysed by glucose-6-phosphate isomerase: CU254_11730.
* D-Glucose 6-phosphate <=> D-Glucose. ATP + D-Glucose <=> ADP + D-Glucose 6-phosphate (R00299, EC 2.7.1.2). Catalysed by glucokinase: CU254_10050, CU254_30575.
* D-Gluconic acid <=> 6-Phospho-D-gluconate. ATP + D-Gluconic acid <=> ADP + 6-Phospho-D-gluconate (R01737, EC 2.7.1.12). Catalysed by gluconokinase: CU254_04225.
* D-Glucose 6-phosphate <=> D-Fructose 6-phosphate (R00771, EC 5.3.1.9). Catalysed by glucose-6-phosphate isomerase: CU254_11730.
* D-Glucose 6-phosphate <=> 1D-myo-Inositol 3-phosphate (R07324, EC 5.5.1.4). Catalysed by myo-inositol-1-phosphate synthase: CU254_38920.
* 1D-myo-Inositol 3-phosphate <=> myo-Inositol. 1D-myo-Inositol 3-phosphate + H2O <=> myo-Inositol + Orthophosphate (R01187, EC 3.1.3.25). Catalysed by myo-inositol-1(or 4)-monophosphatase: CU254_01305, CU254_10865, CU254_41100.
* myo-Inositol <=> 2,4,6/3,5-Pentahydroxycyclohexanone. myo-Inositol + NAD+ <=> 2,4,6/3,5-Pentahydroxycyclohexanone + NADH + H+ (R01183, EC 1.1.1.18). Catalysed by myo-inositol 2-dehydrogenase / D-chiro-inositol 1-dehydrogenase: CU254_07675.
* Starch <=> D-Glucose 1-phosphate. Starch + Orthophosphate <=> Amylose + D-Glucose 1-phosphate (R02111, EC 2.4.1.1). Catalysed by glycogen phosphorylase: CU254_06480; 4-alpha-glucanotransferase: malQ (CU254_22030).
* Starch <=> Maltose + Dextrin. Starch <=> Dextrin + Maltose (R02112, EC 3.2.1.1). Catalysed by maltose alpha-D-glucosyltransferase / alpha-amylase: treS (CU254_21995).
* Maltodextrin <=> Maltose. Maltodextrin + H2O <=> Maltose (R11262, EC 3.2.1.1). Catalysed by maltose alpha-D-glucosyltransferase / alpha-amylase: treS.
* alpha,alpha-Trehalose <=> D-Glucose. alpha,alpha-Trehalose + Orthophosphate <=> D-Glucose + beta-D-Glucose 1-phosphate (R02727, EC 2.4.1.64). Catalysed by alpha,alpha-trehalose phosphorylase: CU254_24405.
* L-Homoserine <=> O-Succinyl-L-homoserine. Succinyl-CoA + L-Homoserine <=> CoA + O-Succinyl-L-homoserine (R01777, EC 2.3.1.46). Catalysed by homoserine O-acetyltransferase/O-succinyltransferase: CU254_13210, CU254_32205.
* O-Succinyl-L-homoserine <=> Succinate + L-Cystathionine. O-Succinyl-L-homoserine + L-Cysteine <=> L-Cystathionine + Succinate (R03260, EC 2.5.1.48). Catalysed by cystathionine gamma-synthase: CU254_33040, CU254_39630.
* Succinate <=> Succinyl-CoA. ATP + Succinate + CoA <=> ADP + Orthophosphate + Succinyl-CoA (R00405, EC 6.2.1.5). Catalysed by succinyl-CoA synthetase alpha subunit: CU254_02590; succinyl-CoA synthetase beta subunit: CU254_02585.
* Succinate <=> Fumarate. Quinone + Succinate <=> Hydroquinone + Fumarate (R02164, EC 1.3.5.1). Catalysed by succinate dehydrogenase flavoprotein subunit: CU254_02800, CU254_09650, sdhA (CU254_19950); succinate dehydrogenase iron-sulfur subunit: CU254_02795, CU254_09655, CU254_19955; succinate dehydrogenase cytochrome b subunit: sdhC (CU254_02810), CU254_19945; succinate dehydrogenase membrane anchor subunit: CU254_02805.
* L-Threonine <=> Glycine. L-Threonine <=> Glycine + Acetaldehyde (R00751, EC 4.1.2.48). Catalysed by threonine aldolase: CU254_37895.
* L-Threonine <=> 2-Oxobutanoate. L-Threonine <=> 2-Oxobutanoate + Ammonia (R00996, EC 4.3.1.19). Catalysed by threonine dehydratase: CU254_06640, CU254_33030, CU254_37180, CU254_37225.
* dTDP-3-amino-2,3,6-trideoxy-4-keto-D-glucose <=> dTDP-3-amino-2,3,6-trideoxy-C-methyl-D-erythro-hexopyranos-4-ulose. dTDP-3-amino-2,3,6-trideoxy-4-keto-D-glucose + S-Adenosyl-L-methionine <=> dTDP-3-amino-2,3,6-trideoxy-C-methyl-D-erythro-hexopyranos-4-ulose + S-Adenosyl-L-homocysteine (R06627). Catalysed by methylation protein EvaC: CU254_17455.
* dTDP-3-amino-2,3,6-trideoxy-C-methyl-D-erythro-hexopyranos-4-ulose <=> dTDP-L-4-oxovancosamine (R06628, EC 5.1.3.-). Catalysed by 5-epimerase: CU254_32330.
* dTDP-3-amino-2,3,6-trideoxy-4-keto-D-glucose <=> dTDP-3-amino-4-oxo-2,3,6-trideoxy-L-allose (R11138). Catalysed by 5-epimerase: CU254_32330.
* beta-Citronellol <=> (R)-(+)-Citronellal. beta-Citronellol + NAD+ <=> (R)-(+)-Citronellal + NADH + H+ (R10125, EC 1.1.1.-). Catalysed by citronellol/citronellal dehydrogenase: CU254_23525.
* Penicillin <=> 6-Aminopenicillanate. Penicillin + H2O <=> Carboxylate + 6-Aminopenicillanate (R02170, EC 3.5.1.11). Catalysed by penicillin G amidase: CU254_08110.
* Penicillin <=> Penicilloic acid. Penicillin + H2O <=> Penicilloic acid (R06363, EC 3.5.2.6). Catalysed by beta-lactamase class A: CU254_14205, CU254_14215, CU254_33415, CU254_33425.
* Fe-coproporphyrin III <=> Coproporphyrin III. Fe-coproporphyrin III + 2 H+ <=> Coproporphyrin III + Fe2+ (R11329, EC 4.99.1.9). Catalysed by protoporphyrin/coproporphyrin ferrochelatase: CU254_18095.
* Aminofructose 6-phosphate <=> Iminoerythrose 4-phosphate. Aminofructose 6-phosphate + D-Ribose 5-phosphate <=> Iminoerythrose 4-phosphate + Sedoheptulose 7-phosphate (R06590, EC 2.2.1.1). Catalysed by transketolase: CU254_09235, CU254_09240, CU254_11740.
* Cadaverine <=> 5-Aminopentanal. Cadaverine + H2O + Oxygen <=> 5-Aminopentanal + Ammonia + Hydrogen peroxide (R06740, EC 1.4.3.21). Catalysed by primary-amine oxidase: tynA, CU254_19980, CU254_29700.
* AMP <=> ADP. ATP + AMP <=> 2 ADP (R00127, EC 2.7.4.3). Catalysed by adenylate kinase: CU254_02055.
* IMP <=> 1-(5'-Phosphoribosyl)-5-formamido-4-imidazolecarboxamide. IMP + H2O <=> 1-(5'-Phosphoribosyl)-5-formamido-4-imidazolecarboxamide (R01127, EC 3.5.4.10). Catalysed by phosphoribosylaminoimidazolecarboxamide formyltransferase / IMP cyclohydrolase: purH (CU254_02610).
* IMP <=> Xanthosine 5'-phosphate. IMP + NAD+ + H2O <=> Xanthosine 5'-phosphate + NADH + H+ (R01130, EC 1.1.1.205). Catalysed by IMP dehydrogenase: CU254_02425, CU254_02435.
* Xanthosine 5'-phosphate <=> Xanthine. Xanthosine 5'-phosphate + Diphosphate <=> Xanthine + 5-Phospho-alpha-D-ribose 1-diphosphate (R02142, EC 2.4.2.8). Catalysed by hypoxanthine phosphoribosyltransferase: hpt (CU254_36400).
* Xanthosine 5'-phosphate <=> Xanthosine. Xanthosine 5'-phosphate + H2O <=> Xanthosine + Orthophosphate (R02719, EC 3.1.3.5). Catalysed by 5'-nucleotidase: CU254_38510; 5'-nucleotidase: CU254_35235.
* Xanthosine <=> Xanthine. Xanthosine + Orthophosphate <=> Xanthine + alpha-D-Ribose 1-phosphate (R02297, EC 2.4.2.1). Catalysed by purine-nucleoside phosphorylase: CU254_03095.
* L-Asparagine <=> L-Aspartate. L-Asparagine + H2O <=> L-Aspartate + Ammonia (R00485, EC 3.5.1.1). Catalysed by L-asparaginase: CU254_07065.
* Sulfate <=> Adenylyl sulfate. ATP + Sulfate <=> Diphosphate + Adenylyl sulfate (R00529, EC 2.7.7.4). Catalysed by bifunctional enzyme CysN/CysC: cysC (CU254_20760); sulfate adenylyltransferase subunit 1: CU254_26640; sulfate adenylyltransferase subunit 2: CU254_20765, CU254_26635.
* L-Asparagine <=> L-Aspartate. ATP + L-Aspartate + L-Glutamine + H2O <=> AMP + Diphosphate + L-Asparagine + L-Glutamate (R00578, EC 6.3.5.4). Catalysed by asparagine synthase (glutamine-hydrolysing): asnB (CU254_07695), asnB (CU254_08855), CU254_41455.
* N-Acetylornithine <=> L-Ornithine. N-Acetylornithine + H2O <=> Acetate + L-Ornithine (R00669, EC 3.5.1.16). Catalysed by acetylornithine deacetylase: CU254_20660.
* Ethanol <=> Acetaldehyde. Ethanol + NADP+ <=> Acetaldehyde + NADPH + H+ (R00746, EC 1.1.1.2). Catalysed by alcohol dehydrogenase (NADP+): CU254_00965.
* Ethanol <=> Acetaldehyde. Ethanol + NAD+ <=> Acetaldehyde + NADH + H+ (R00754, EC 1.1.1.1). Catalysed by S-(hydroxymethyl)glutathione dehydrogenase / alcohol dehydrogenase: CU254_22055.
* 5-Phosphoribosylamine <=> 5-Phospho-alpha-D-ribose 1-diphosphate. 5-Phosphoribosylamine + Diphosphate + L-Glutamate <=> L-Glutamine + 5-Phospho-alpha-D-ribose 1-diphosphate + H2O (R01072, EC 2.4.2.14). Catalysed by amidophosphoribosyltransferase: CU254_37640.
* L-Leucine <=> 4-Methyl-2-oxopentanoate. L-Leucine + 2-Oxoglutarate <=> 4-Methyl-2-oxopentanoate + L-Glutamate (R01090, EC 2.6.1.42). Catalysed by branched-chain amino acid aminotransferase: CU254_08815, CU254_21445.
* Butanoyl-CoA <=> Crotonoyl-CoA. Butanoyl-CoA + FAD <=> FADH2 + Crotonoyl-CoA (R01175, EC 1.3.3.6, 1.3.8.7). Catalysed by acyl-CoA oxidase: CU254_32935; acyl-CoA dehydrogenase: CU254_06175, CU254_12025, CU254_12835, CU254_13045, CU254_14530, CU254_18550, CU254_19360, CU254_32115, CU254_34635.
* alpha-D-Glucose <=> beta-D-Glucose (R01602, EC 5.1.3.3). Catalysed by aldose 1-epimerase: CU254_34905.
* beta-D-Glucose <=> beta-D-Glucose 6-phosphate. ATP + beta-D-Glucose <=> ADP + beta-D-Glucose 6-phosphate (R01600, EC 2.7.1.2). Catalysed by glucokinase: CU254_10050, CU254_30575.
* beta-D-Glucose <=> beta-D-Glucose 6-phosphate. Polyphosphate + beta-D-Glucose <=> Polyphosphate + beta-D-Glucose 6-phosphate (R02187, EC 2.7.1.63). Catalysed by polyphosphate glucokinase: CU254_10860.
* alpha-D-Glucose <=> alpha-D-Glucose 6-phosphate. ATP + alpha-D-Glucose <=> ADP + alpha-D-Glucose 6-phosphate (R01786, EC 2.7.1.2). Catalysed by glucokinase: CU254_10050, CU254_30575.
* (S)-3-Hydroxybutanoyl-CoA <=> Acetoacetyl-CoA. (S)-3-Hydroxybutanoyl-CoA + NAD+ <=> Acetoacetyl-CoA + NADH + H+ (R01975, EC 1.1.1.35). Catalysed by 3-hydroxyacyl-CoA dehydrogenase / enoyl-CoA hydratase / 3-hydroxybutyryl-CoA epimerase: CU254_32090.
* alpha-D-Glucose <=> alpha-D-Glucose 6-phosphate. Polyphosphate + alpha-D-Glucose <=> Polyphosphate + alpha-D-Glucose 6-phosphate (R02189, EC 2.7.1.63). Catalysed by polyphosphate glucokinase: CU254_10860.
* N-Acetylornithine <=> N-Acetyl-L-glutamate 5-semialdehyde. N-Acetylornithine + 2-Oxoglutarate <=> N-Acetyl-L-glutamate 5-semialdehyde + L-Glutamate (R02283, EC 2.6.1.11). Catalysed by acetylornithine/N-succinyldiaminopimelate aminotransferase: CU254_22465.
* Prunasin <=> Mandelonitrile. Prunasin + H2O <=> Mandelonitrile + D-Glucose (R02558, EC 3.2.1.21). Catalysed by beta-glucosidase: CU254_17175, CU254_21010; beta-glucosidase: CU254_23070, CU254_33240, CU254_39745.
* Long-chain alcohol <=> Wax ester. Long-chain acyl-CoA + Long-chain alcohol <=> CoA + Wax ester (R13459, EC 2.3.1.75). Catalysed by wax synthase / diacylglycerol O-acyltransferase: CU254_09415, CU254_10360, CU254_31980, CU254_32460.
* Prunasin <=> Amygdalin. Prunasin + D-Glucose <=> Amygdalin + H2O (R02985, EC 3.2.1.21). Catalysed by beta-glucosidase: CU254_17175, CU254_21010; beta-glucosidase: CU254_23070, CU254_33240, CU254_39745.
* (S)-3-Hydroxybutanoyl-CoA <=> Crotonoyl-CoA. (S)-3-Hydroxybutanoyl-CoA <=> Crotonoyl-CoA + H2O (R03026, EC 4.2.1.17). Catalysed by enoyl-CoA hydratase: CU254_01445, CU254_06505; 3-hydroxyacyl-CoA dehydrogenase / enoyl-CoA hydratase / 3-hydroxybutyryl-CoA epimerase: CU254_32090.
* (S)-2-Methylbutanoyl-CoA <=> 2-Methylbut-2-enoyl-CoA. (S)-2-Methylbutanoyl-CoA + Acceptor <=> 2-Methylbut-2-enoyl-CoA + Reduced acceptor (R03172, EC 1.3.8.5, 1.3.8.7). Catalysed by acyl-CoA dehydrogenase: CU254_06175, CU254_12025, CU254_12835, CU254_13045, CU254_14530, CU254_18550, CU254_19360, CU254_32115, CU254_34635; short-chain 2-methylacyl-CoA dehydrogenase: CU254_32175.
* Links (S)-2-Methylbutanoyl-CoA and CoA. (S)-2-Methylbutanoyl-CoA + Enzyme N6-(dihydrolipoyl)lysine <=> CoA + [Dihydrolipoyllysine-residue (2-methylpropanoyl)transferase] S-(2-methylbutanoyl)dihydrolipoyllysine (R03174, EC 2.3.1.168). Catalysed by 2-oxoisovalerate dehydrogenase E2 component (dihydrolipoyl transacylase): CU254_30295, CU254_38625.
* (S,S)-Butane-2,3-diol <=> (S)-Acetoin. (S,S)-Butane-2,3-diol + NAD+ <=> (S)-Acetoin + NADH + H+ (R03707, EC 1.1.1.76). Catalysed by meso-butanediol dehydrogenase / (S,S)-butanediol dehydrogenase / diacetyl reductase: CU254_29690, CU254_30915.
* 5-Phosphoribosylamine <=> 5'-Phosphoribosylglycinamide. ATP + 5-Phosphoribosylamine + Glycine <=> ADP + Orthophosphate + 5'-Phosphoribosylglycinamide (R04144, EC 6.3.4.13). Catalysed by phosphoribosylamine---glycine ligase: CU254_37945.
* 5'-Phosphoribosylglycinamide <=> 5'-Phosphoribosyl-N-formylglycinamide. 10-Formyltetrahydrofolate + 5'-Phosphoribosylglycinamide <=> Tetrahydrofolate + 5'-Phosphoribosyl-N-formylglycinamide (R04325, EC 2.1.2.2). Catalysed by phosphoribosylglycinamide formyltransferase 1: CU254_02605.
* 5'-Phosphoribosyl-N-formylglycinamide <=> 2-(Formamido)-N1-(5'-phosphoribosyl)acetamidine. ATP + 5'-Phosphoribosyl-N-formylglycinamide + L-Glutamine + H2O <=> ADP + Orthophosphate + 2-(Formamido)-N1-(5'-phosphoribosyl)acetamidine + L-Glutamate (R04463, EC 6.3.5.3). Catalysed by phosphoribosylformylglycinamidine synthase subunit PurS: CU254_37725; phosphoribosylformylglycinamidine synthase subunit PurQ / glutaminase: CU254_37720; phosphoribosylformylglycinamidine synthase subunit PurL: CU254_37695.
* 2-(Formamido)-N1-(5'-phosphoribosyl)acetamidine <=> Aminoimidazole ribotide. ATP + 2-(Formamido)-N1-(5'-phosphoribosyl)acetamidine <=> ADP + Orthophosphate + Aminoimidazole ribotide (R04208, EC 6.3.3.1). Catalysed by phosphoribosylformylglycinamidine cyclo-ligase: CU254_37635.
* Aminoimidazole ribotide <=> 5-Carboxyamino-1-(5-phospho-D-ribosyl)imidazole. ATP + Aminoimidazole ribotide + HCO3- <=> ADP + Orthophosphate + 5-Carboxyamino-1-(5-phospho-D-ribosyl)imidazole (R07404, EC 6.3.4.18). Catalysed by 5-(carboxyamino)imidazole ribonucleotide synthase: CU254_03410.
* 5-Carboxyamino-1-(5-phospho-D-ribosyl)imidazole <=> 1-(5-Phospho-D-ribosyl)-5-amino-4-imidazolecarboxylate (R07405, EC 5.4.99.18). Catalysed by 5-(carboxyamino)imidazole ribonucleotide mutase: purE (CU254_03415).
* 1-(5-Phospho-D-ribosyl)-5-amino-4-imidazolecarboxylate <=> 1-(5'-Phosphoribosyl)-5-amino-4-(N-succinocarboxamide)-imidazole. ATP + 1-(5-Phospho-D-ribosyl)-5-amino-4-imidazolecarboxylate + L-Aspartate <=> ADP + Orthophosphate + 1-(5'-Phosphoribosyl)-5-amino-4-(N-succinocarboxamide)-imidazole (R04591, EC 6.3.2.6). Catalysed by phosphoribosylaminoimidazole-succinocarboxamide synthase: CU254_37795.
* 1-(5'-Phosphoribosyl)-5-amino-4-(N-succinocarboxamide)-imidazole <=> 1-(5'-Phosphoribosyl)-5-amino-4-imidazolecarboxamide. 1-(5'-Phosphoribosyl)-5-amino-4-(N-succinocarboxamide)-imidazole <=> Fumarate + 1-(5'-Phosphoribosyl)-5-amino-4-imidazolecarboxamide (R04559, EC 4.3.2.2). Catalysed by adenylosuccinate lyase: CU254_37835.
* 1-(5'-Phosphoribosyl)-5-amino-4-imidazolecarboxamide <=> 1-(5'-Phosphoribosyl)-5-formamido-4-imidazolecarboxamide. 10-Formyltetrahydrofolate + 1-(5'-Phosphoribosyl)-5-amino-4-imidazolecarboxamide <=> Tetrahydrofolate + 1-(5'-Phosphoribosyl)-5-formamido-4-imidazolecarboxamide (R04560, EC 2.1.2.3). Catalysed by phosphoribosylaminoimidazolecarboxamide formyltransferase / IMP cyclohydrolase: purH.
* (2S,3S)-3-Hydroxy-2-methylbutanoyl-CoA <=> 2-Methylacetoacetyl-CoA. (2S,3S)-3-Hydroxy-2-methylbutanoyl-CoA + NAD+ <=> 2-Methylacetoacetyl-CoA + NADH + H+ (R04203, EC 1.1.1.35). Catalysed by 3-hydroxyacyl-CoA dehydrogenase / enoyl-CoA hydratase / 3-hydroxybutyryl-CoA epimerase: CU254_32090.
* (2S,3S)-3-Hydroxy-2-methylbutanoyl-CoA <=> 2-Methylbut-2-enoyl-CoA. (2S,3S)-3-Hydroxy-2-methylbutanoyl-CoA <=> 2-Methylbut-2-enoyl-CoA + H2O (R04204, EC 4.2.1.17). Catalysed by enoyl-CoA hydratase: CU254_01445, CU254_06505; 3-hydroxyacyl-CoA dehydrogenase / enoyl-CoA hydratase / 3-hydroxybutyryl-CoA epimerase: CU254_32090.
* 2-Octaprenyl-6-methoxy-1,4-benzoquinone <=> 2-Octaprenyl-3-methyl-6-methoxy-1,4-benzoquinone. 2-Octaprenyl-6-methoxy-1,4-benzoquinone + S-Adenosyl-L-methionine <=> 2-Octaprenyl-3-methyl-6-methoxy-1,4-benzoquinone + S-Adenosyl-L-homocysteine (R04990). Catalysed by demethylmenaquinone methyltransferase / 2-methoxy-6-polyprenyl-1,4-benzoquinol methylase: CU254_01330.
* Diplopterol <=> Squalene. Squalene + H2O <=> Diplopterol (R07323, EC 4.2.1.129). Catalysed by squalene-hopene/tetraprenyl-beta-curcumene cyclase: shc (CU254_13920).
* Butanoyl-CoA <=> Crotonoyl-CoA. Butanoyl-CoA + NADP+ <=> Crotonoyl-CoA + NADPH + H+ (R09738, EC 1.3.1.86). Catalysed by crotonyl-CoA reductase: ccrA (CU254_06330).
* dTDP-6-deoxy-beta-L-talose <=> dTDP-L-rhamnose (R10279, EC 5.1.3.25). Catalysed by dTDP-L-rhamnose 4-epimerase: CU254_34220.
* meso-2,3-Butanediol <=> (R)-Acetoin. meso-2,3-Butanediol + NAD+ <=> (R)-Acetoin + NADH + H+ (R10505, EC 1.1.1.-). Catalysed by meso-butanediol dehydrogenase / (S,S)-butanediol dehydrogenase / diacetyl reductase: CU254_29690, CU254_30915.
* Very-long-chain acyl-CoA <=> Very-long-chain alpha-carboxyacyl-CoA. ATP + Very-long-chain acyl-CoA + HCO3- <=> ADP + Orthophosphate + Very-long-chain alpha-carboxyacyl-CoA (R13256, EC 6.4.1.-). Catalysed by acetyl-CoA/propionyl-CoA/long-chain acyl-CoA carboxylase, biotin carboxylase, biotin carboxyl carrier protein: CU254_03210; propionyl-CoA/long-chain acyl-CoA carboxylase carboxyl transferase subunit: CU254_03270; acyl-CoA carboxylase epsilon subunit: CU254_03265.
* Bilirubin <=> Biliverdin. Bilirubin + Oxidised coenzyme F420-(gamma-Glu)n <=> Biliverdin + Reduced coenzyme F420-(gamma-Glu)n (R12481, EC 1.3.98.-). Catalysed by F420H(2)-dependent biliverdin reductase: CU254_05995.
* Links Very-long-chain acyl-[acyl-carrier protein] and Very-long-chain trans-2-enoyl-[acyl-carrier protein]. Very-long-chain acyl-[acyl-carrier protein] + NAD+ <=> Very-long-chain trans-2-enoyl-[acyl-carrier protein] + NADH + H+ (R13265, EC 1.3.1.118). Catalysed by meromycolic acid enoyl-[acyl-carrier protein] reductase: CU254_18080.
* UDP-glucose <=> D-Glucose 1-phosphate. UTP + D-Glucose 1-phosphate <=> Diphosphate + UDP-glucose (R00289, EC 2.7.7.9). Catalysed by UTP--glucose-1-phosphate uridylyltransferase: CU254_34185.
* UDP-glucose <=> Amylose. UDP-glucose + Amylose <=> UDP + Amylose (R00292, EC 2.4.1.11). Catalysed by glycogen synthase: CU254_06680.
* D-Fructose <=> D-Fructose 6-phosphate. ATP + D-Fructose <=> ADP + D-Fructose 6-phosphate (R00760, EC 2.7.1.4). Catalysed by fructokinase: CU254_34865.
* Sucrose <=> D-Fructose. Sucrose + H2O <=> D-Fructose + D-Glucose (R00801, EC 3.2.1.20). Catalysed by alpha-glucosidase: CU254_16700, CU254_27575.
* UDP-glucose <=> alpha,alpha'-Trehalose 6-phosphate. UDP-glucose + alpha-D-Glucose 6-phosphate <=> UDP + alpha,alpha'-Trehalose 6-phosphate (R02737, EC 2.4.1.15). Catalysed by trehalose 6-phosphate synthase: CU254_35980.
* Links UDP-glucose and UDP-6-sulfoquinovose. UDP-glucose + Sulfite <=> UDP-6-sulfoquinovose + H2O (R05775, EC 3.13.1.1). Catalysed by UDP-sulfoquinovose synthase: CU254_22135.
* (S)-3-Methyl-2-oxopentanoic acid + Enzyme N6-(lipoyl)lysine <=> [Dihydrolipoyllysine-residue (2-methylpropanoyl)transferase] S-(2-methylbutanoyl)dihydrolipoyllysine + CO2 (R04225, EC 1.2.4.4). Catalysed by 2-oxoisovalerate dehydrogenase E1 component subunit alpha: pdhA (CU254_30285), pdhA (CU254_38615); 2-oxoisovalerate dehydrogenase E1 component subunit beta: CU254_30290, CU254_38620.
* Prephytoene diphosphate <=> all-trans-Phytoene + Diphosphate (R07270, EC 2.5.1.32). Catalysed by 15-cis-phytoene synthase: CU254_09455, hpnD.
* Enzyme N6-(dihydrolipoyl)lysine + NAD+ <=> Enzyme N6-(lipoyl)lysine + NADH + H+ (R07618, EC 1.8.1.4). Catalysed by dihydrolipoyl dehydrogenase: lpdA.
* Long-chain acyl-[acyl-carrier protein] + NAD+ <=> Long-chain trans-2-enoyl-[acyl-carrier protein] + NADH + H+ (R13261, EC 1.3.1.118). Catalysed by meromycolic acid enoyl-[acyl-carrier protein] reductase: CU254_18080.

## Other genes on the map
* CU254_13005: L-lysine 6-monooxygenase [K10531; EC 1.14.13.195, 1.14.13.196]
* CU254_20495: L-lysine 6-monooxygenase [K10531; EC 1.14.13.195, 1.14.13.196]
* CU254_17280: DUF1702 domain-containing protein [K21161]
* CU254_17285: hypothetical protein [K21162]
* CU254_17405: homocysteine S-methyltransferase family protein [K21169]
* CU254_17325: hypothetical protein [K21170]
* CU254_17390: cysteine desulfurase [K21171]
* CU254_17395: class I SAM-dependent methyltransferase [K21172]
* CU254_17400: PLP-dependent transferase [K21173]
* CU254_17365: aminotransferase class V-fold PLP-dependent enzyme [K21174]

Name of this pathway: Biosynthesis of secondary metabolites - Amycolatopsis sp. AA4
KEGG pathway amyc01110

## Modules complete in this genome
* Valine/isoleucine biosynthesis, pyruvate => valine / 2-oxobutanoate => isoleucine (M00019)
* C10-C20 isoprenoid biosynthesis, bacteria (M00364)
* C10-C20 isoprenoid biosynthesis, archaea (M00365)
* Histidine biosynthesis, PRPP => histidine (M00026)
* Glyoxylate cycle (M00012)
* Pantothenate biosynthesis, valine/L-aspartate => pantothenate (M00119)
* Threonine biosynthesis, aspartate => homoserine => threonine (M00018)
* C5 isoprenoid biosynthesis, non-mevalonate pathway (M00096)
* Lycopene biosynthesis, geranylgeranyl-PP => lycopene (M00097)
* Leucine biosynthesis, 2-oxoisovalerate => 2-oxoisocaproate (M00432)
* Siroheme biosynthesis, glutamyl-tRNA => siroheme (M00846)
* dTDP-L-Rha biosynthesis, Glc-1P => dTDP-L-Rha (M00793)
* Ornithine-ammonia cycle (M00978)

## Related pathways
* Glycolysis / Gluconeogenesis; Citrate cycle (TCA cycle); Pentose phosphate pathway; Ascorbate and aldarate metabolism; Ubiquinone and other terpenoid-quinone biosynthesis; Arginine biosynthesis; Purine metabolism; Alanine, aspartate and glutamate metabolism; Glycine, serine and threonine metabolism; Monobactam biosynthesis; Cysteine and methionine metabolism; Valine, leucine and isoleucine degradation; Valine, leucine and isoleucine biosynthesis; Lysine biosynthesis; Penicillin and cephalosporin biosynthesis; Carbapenem biosynthesis; Histidine metabolism; Tryptophan metabolism; Phenylalanine, tyrosine and tryptophan biosynthesis; Novobiocin biosynthesis; Phenazine biosynthesis; Phosphonate and phosphinate metabolism; Cyanoamino acid metabolism; Starch and sucrose metabolism; Streptomycin biosynthesis; Polyketide sugar unit biosynthesis; Acarbose and validamycin biosynthesis; Glycerophospholipid metabolism; alpha-Linolenic acid metabolism; Glyoxylate and dicarboxylate metabolism; Butanoate metabolism; Riboflavin metabolism; Pantothenate and CoA biosynthesis; Porphyrin metabolism; Terpenoid backbone biosynthesis; Carotenoid biosynthesis; Sesquiterpenoid and triterpenoid biosynthesis; Biosynthesis of various antibiotics; Biosynthesis of various plant secondary metabolites; Biosynthesis of siderophore group nonribosomal peptides; Biosynthesis of vancomycin group antibiotics; Biosynthesis of type II polyketide products; Biosynthesis of enediyne antibiotics
